Pathway: Metabolic pathways - Bacillus methanolicus (part 1 of 7)
KEGG pathway bmet01100
Organism: Bacillus methanolicus (Prokaryotes > Bacteria > Bacilli > Bacillus)
The steps and any description are KEGG's general ones. This genome's genes are matched to them by orthology.
Class: Pathway map

[Fatty acid biosynthesis, elongation (module M00083, complete in this genome)]
1. Acetyl-[acyl-carrier protein] + Malonyl-[acyl-carrier protein] <=> Acetoacetyl-[acp]. Acetyl-[acyl-carrier protein] + Malonyl-[acyl-carrier protein] <=> Acetoacetyl-[acp] + CO2 + Acyl-carrier protein (R04355, EC 2.3.1.179). Catalysed by 3-oxoacyl-[acyl-carrier-protein] synthase II: fabF (BMMGA3_04495).
2. Acetoacetyl-[acp] <=> (3R)-3-Hydroxybutanoyl-[acyl-carrier protein]. (3R)-3-Hydroxybutanoyl-[acyl-carrier protein] + NADP+ <=> Acetoacetyl-[acp] + NADPH + H+ (R04533, EC 1.1.1.100). Catalysed by 3-oxoacyl-[acyl-carrier protein] reductase: BMMGA3_05150, fabG (BMMGA3_05965), ymfI (BMMGA3_06460), ytkK (BMMGA3_09975).
3. (3R)-3-Hydroxybutanoyl-[acyl-carrier protein] <=> But-2-enoyl-[acyl-carrier protein]. (3R)-3-Hydroxybutanoyl-[acyl-carrier protein] <=> But-2-enoyl-[acyl-carrier protein] + H2O (R04428, EC 4.2.1.59). Catalysed by 3-hydroxyacyl-[acyl-carrier-protein] dehydratase: fabZ (BMMGA3_15840).
4. But-2-enoyl-[acyl-carrier protein] <=> Butyryl-[acp]. Butyryl-[acp] + NAD+ <=> But-2-enoyl-[acyl-carrier protein] + NADH + H+ (R04429, EC 1.3.1.9). Catalysed by enoyl-[acyl-carrier protein] reductase I: fabI (BMMGA3_04620). Alternatively: Butyryl-[acp] + NADP+ <=> But-2-enoyl-[acyl-carrier protein] + NADPH + H+ (R04430, EC 1.3.1.10, 1.3.1.104). Catalysed by enoyl-[acyl-carrier protein] reductase I: fabI; enoyl-[acyl-carrier protein] reductase III: fabL (BMMGA3_03445).
5. Butyryl-[acp] + Malonyl-[acyl-carrier protein] <=> 3-Oxohexanoyl-[acp]. Butyryl-[acp] + Malonyl-[acyl-carrier protein] <=> 3-Oxohexanoyl-[acp] + CO2 + Acyl-carrier protein (R04952, EC 2.3.1.179). Catalysed by 3-oxoacyl-[acyl-carrier-protein] synthase II: fabF.
6. 3-Oxohexanoyl-[acp] <=> (3R)-3-Hydroxyhexanoyl-[acyl-carrier protein]. (3R)-3-Hydroxyhexanoyl-[acyl-carrier protein] + NADP+ <=> 3-Oxohexanoyl-[acp] + NADPH + H+ (R04953, EC 1.1.1.100). Catalysed by 3-oxoacyl-[acyl-carrier protein] reductase: BMMGA3_05150, fabG, ymfI, ytkK.
7. (3R)-3-Hydroxyhexanoyl-[acyl-carrier protein] <=> trans-Hex-2-enoyl-[acp]. (3R)-3-Hydroxyhexanoyl-[acyl-carrier protein] <=> trans-Hex-2-enoyl-[acp] + H2O (R04954, EC 4.2.1.59). Catalysed by 3-hydroxyacyl-[acyl-carrier-protein] dehydratase: fabZ.
8. trans-Hex-2-enoyl-[acp] <=> Hexanoyl-[acp]. Hexanoyl-[acp] + NAD+ <=> trans-Hex-2-enoyl-[acp] + NADH + H+ (R04955, EC 1.3.1.9). Catalysed by enoyl-[acyl-carrier protein] reductase I: fabI. Alternatively: Hexanoyl-[acp] + NADP+ <=> trans-Hex-2-enoyl-[acp] + NADPH + H+ (R04956, EC 1.3.1.10, 1.3.1.104). Catalysed by enoyl-[acyl-carrier protein] reductase I: fabI; enoyl-[acyl-carrier protein] reductase III: fabL.
9. Hexanoyl-[acp] + Malonyl-[acyl-carrier protein] <=> 3-Oxooctanoyl-[acp]. Hexanoyl-[acp] + Malonyl-[acyl-carrier protein] <=> 3-Oxooctanoyl-[acp] + CO2 + Acyl-carrier protein (R04957, EC 2.3.1.179). Catalysed by 3-oxoacyl-[acyl-carrier-protein] synthase II: fabF.
10. 3-Oxooctanoyl-[acp] <=> (3R)-3-Hydroxyoctanoyl-[acyl-carrier protein]. (3R)-3-Hydroxyoctanoyl-[acyl-carrier protein] + NADP+ <=> 3-Oxooctanoyl-[acp] + NADPH + H+ (R04536, EC 1.1.1.100). Catalysed by 3-oxoacyl-[acyl-carrier protein] reductase: BMMGA3_05150, fabG, ymfI, ytkK.
11. (3R)-3-Hydroxyoctanoyl-[acyl-carrier protein] <=> trans-Oct-2-enoyl-[acp]. (3R)-3-Hydroxyoctanoyl-[acyl-carrier protein] <=> trans-Oct-2-enoyl-[acp] + H2O (R04537, EC 4.2.1.59). Catalysed by 3-hydroxyacyl-[acyl-carrier-protein] dehydratase: fabZ.
12. trans-Oct-2-enoyl-[acp] <=> Octanoyl-[acp]. Octanoyl-[acp] + NAD+ <=> trans-Oct-2-enoyl-[acp] + NADH + H+ (R04958, EC 1.3.1.9). Catalysed by enoyl-[acyl-carrier protein] reductase I: fabI. Alternatively: Octanoyl-[acp] + NADP+ <=> trans-Oct-2-enoyl-[acp] + NADPH + H+ (R04959, EC 1.3.1.10, 1.3.1.104). Catalysed by enoyl-[acyl-carrier protein] reductase I: fabI; enoyl-[acyl-carrier protein] reductase III: fabL.
13. Octanoyl-[acp] + Malonyl-[acyl-carrier protein] <=> 3-Oxodecanoyl-[acp]. Octanoyl-[acp] + Malonyl-[acyl-carrier protein] <=> 3-Oxodecanoyl-[acp] + CO2 + Acyl-carrier protein (R04960, EC 2.3.1.179). Catalysed by 3-oxoacyl-[acyl-carrier-protein] synthase II: fabF.
14. 3-Oxodecanoyl-[acp] <=> (3R)-3-Hydroxydecanoyl-[acyl-carrier protein]. (3R)-3-Hydroxydecanoyl-[acyl-carrier protein] + NADP+ <=> 3-Oxodecanoyl-[acp] + NADPH (R04534, EC 1.1.1.100). Catalysed by 3-oxoacyl-[acyl-carrier protein] reductase: BMMGA3_05150, fabG, ymfI, ytkK.
15. (3R)-3-Hydroxydecanoyl-[acyl-carrier protein] <=> trans-Dec-2-enoyl-[acp]. (3R)-3-Hydroxydecanoyl-[acyl-carrier protein] <=> trans-Dec-2-enoyl-[acp] + H2O (R04535, EC 4.2.1.59). Catalysed by 3-hydroxyacyl-[acyl-carrier-protein] dehydratase: fabZ.
16. trans-Dec-2-enoyl-[acp] <=> Decanoyl-[acp]. Decanoyl-[acp] + NAD+ <=> trans-Dec-2-enoyl-[acp] + NADH + H+ (R04961, EC 1.3.1.9). Catalysed by enoyl-[acyl-carrier protein] reductase I: fabI. Alternatively: Decanoyl-[acp] + NADP+ <=> trans-Dec-2-enoyl-[acp] + NADPH + H+ (R04962, EC 1.3.1.10, 1.3.1.104). Catalysed by enoyl-[acyl-carrier protein] reductase I: fabI; enoyl-[acyl-carrier protein] reductase III: fabL.
17. Decanoyl-[acp] + Malonyl-[acyl-carrier protein] <=> 3-Oxododecanoyl-[acp]. Decanoyl-[acp] + Malonyl-[acyl-carrier protein] <=> 3-Oxododecanoyl-[acp] + CO2 + Acyl-carrier protein (R04963, EC 2.3.1.179). Catalysed by 3-oxoacyl-[acyl-carrier-protein] synthase II: fabF.
18. 3-Oxododecanoyl-[acp] <=> (3R)-3-Hydroxydodecanoyl-[acyl-carrier protein]. (3R)-3-Hydroxydodecanoyl-[acyl-carrier protein] + NADP+ <=> 3-Oxododecanoyl-[acp] + NADPH + H+ (R04964, EC 1.1.1.100). Catalysed by 3-oxoacyl-[acyl-carrier protein] reductase: BMMGA3_05150, fabG, ymfI, ytkK.
19. (3R)-3-Hydroxydodecanoyl-[acyl-carrier protein] <=> trans-Dodec-2-enoyl-[acp]. (3R)-3-Hydroxydodecanoyl-[acyl-carrier protein] <=> trans-Dodec-2-enoyl-[acp] + H2O (R04965, EC 4.2.1.59). Catalysed by 3-hydroxyacyl-[acyl-carrier-protein] dehydratase: fabZ.
20. trans-Dodec-2-enoyl-[acp] <=> Dodecanoyl-[acyl-carrier protein]. Dodecanoyl-[acyl-carrier protein] + NAD+ <=> trans-Dodec-2-enoyl-[acp] + NADH + H+ (R04724, EC 1.3.1.9). Catalysed by enoyl-[acyl-carrier protein] reductase I: fabI. Alternatively: Dodecanoyl-[acyl-carrier protein] + NADP+ <=> trans-Dodec-2-enoyl-[acp] + NADPH + H+ (R04725, EC 1.3.1.10, 1.3.1.104). Catalysed by enoyl-[acyl-carrier protein] reductase I: fabI; enoyl-[acyl-carrier protein] reductase III: fabL.
21. Dodecanoyl-[acyl-carrier protein] + Malonyl-[acyl-carrier protein] <=> 3-Oxotetradecanoyl-[acp]. Dodecanoyl-[acyl-carrier protein] + Malonyl-[acyl-carrier protein] <=> 3-Oxotetradecanoyl-[acp] + CO2 + Acyl-carrier protein (R04726, EC 2.3.1.179). Catalysed by 3-oxoacyl-[acyl-carrier-protein] synthase II: fabF.
22. 3-Oxotetradecanoyl-[acp] <=> (3R)-3-Hydroxytetradecanoyl-[acyl-carrier protein]. (3R)-3-Hydroxytetradecanoyl-[acyl-carrier protein] + NADP+ <=> 3-Oxotetradecanoyl-[acp] + NADPH + H+ (R04566, EC 1.1.1.100). Catalysed by 3-oxoacyl-[acyl-carrier protein] reductase: BMMGA3_05150, fabG, ymfI, ytkK.
23. (3R)-3-Hydroxytetradecanoyl-[acyl-carrier protein] <=> trans-Tetradec-2-enoyl-[acp]. (3R)-3-Hydroxytetradecanoyl-[acyl-carrier protein] <=> trans-Tetradec-2-enoyl-[acp] + H2O (R04568, EC 4.2.1.59). Catalysed by 3-hydroxyacyl-[acyl-carrier-protein] dehydratase: fabZ.
24. trans-Tetradec-2-enoyl-[acp] <=> Tetradecanoyl-[acp]. Tetradecanoyl-[acp] + NAD+ <=> trans-Tetradec-2-enoyl-[acp] + NADH + H+ (R04966, EC 1.3.1.9). Catalysed by enoyl-[acyl-carrier protein] reductase I: fabI. Alternatively: Tetradecanoyl-[acp] + NADP+ <=> trans-Tetradec-2-enoyl-[acp] + NADPH + H+ (R04967, EC 1.3.1.10, 1.3.1.104). Catalysed by enoyl-[acyl-carrier protein] reductase I: fabI; enoyl-[acyl-carrier protein] reductase III: fabL.
25. Tetradecanoyl-[acp] + Malonyl-[acyl-carrier protein] <=> 3-Oxohexadecanoyl-[acp]. Tetradecanoyl-[acp] + Malonyl-[acyl-carrier protein] <=> 3-Oxohexadecanoyl-[acp] + CO2 + Acyl-carrier protein (R04968, EC 2.3.1.179). Catalysed by 3-oxoacyl-[acyl-carrier-protein] synthase II: fabF.
26. 3-Oxohexadecanoyl-[acp] <=> (3R)-3-Hydroxypalmitoyl-[acyl-carrier protein]. (3R)-3-Hydroxypalmitoyl-[acyl-carrier protein] + NADP+ <=> 3-Oxohexadecanoyl-[acp] + NADPH + H+ (R04543, EC 1.1.1.100). Catalysed by 3-oxoacyl-[acyl-carrier protein] reductase: BMMGA3_05150, fabG, ymfI, ytkK.
27. (3R)-3-Hydroxypalmitoyl-[acyl-carrier protein] <=> trans-Hexadec-2-enoyl-[acp]. (3R)-3-Hydroxypalmitoyl-[acyl-carrier protein] <=> trans-Hexadec-2-enoyl-[acp] + H2O (R04544, EC 4.2.1.59). Catalysed by 3-hydroxyacyl-[acyl-carrier-protein] dehydratase: fabZ.
28. trans-Hexadec-2-enoyl-[acp] <=> Hexadecanoyl-[acp]. Hexadecanoyl-[acp] + NAD+ <=> trans-Hexadec-2-enoyl-[acp] + NADH + H+ (R04969, EC 1.3.1.9). Catalysed by enoyl-[acyl-carrier protein] reductase I: fabI. Alternatively: Hexadecanoyl-[acp] + NADP+ <=> trans-Hexadec-2-enoyl-[acp] + NADPH + H+ (R04970, EC 1.3.1.10, 1.3.1.104). Catalysed by enoyl-[acyl-carrier protein] reductase I: fabI; enoyl-[acyl-carrier protein] reductase III: fabL.

[Citrate cycle (TCA cycle, Krebs cycle) (module M00009, complete in this genome)]
1. Acetyl-CoA + Oxaloacetate <=> Citrate. Citrate + CoA <=> Acetyl-CoA + H2O + Oxaloacetate (R00351, EC 2.3.3.5). Catalysed by 2-methylcitrate synthase: citY (BMMGA3_13060).
2. Citrate <=> Isocitrate. Citrate <=> cis-Aconitate + H2O (R01325, EC 4.2.1.3). Catalysed by aconitate hydratase A / 2-methylisocitrate dehydratase: acnA (BMMGA3_07255). Then: Isocitrate <=> cis-Aconitate + H2O (R01900, EC 4.2.1.3). Catalysed by aconitate hydratase A / 2-methylisocitrate dehydratase: acnA. Alternatively: Citrate <=> Isocitrate (R01324, EC 4.2.1.3). Catalysed by aconitate hydratase A / 2-methylisocitrate dehydratase: acnA.
3. Isocitrate <=> 2-Oxoglutarate. Isocitrate + NADP+ <=> Oxalosuccinate + NADPH + H+ (R01899, EC 1.1.1.42). Catalysed by isocitrate dehydrogenase: icd (BMMGA3_13055). Then: Oxalosuccinate <=> 2-Oxoglutarate + CO2 (R00268, EC 1.1.1.42). Catalysed by isocitrate dehydrogenase: icd. Alternatively: Isocitrate + NADP+ <=> 2-Oxoglutarate + CO2 + NADPH + H+ (R00267, EC 1.1.1.42). Catalysed by isocitrate dehydrogenase: icd.
4. 2-Oxoglutarate + Enzyme N6-(lipoyl)lysine => [Dihydrolipoyllysine-residue succinyltransferase] S-succinyldihydrolipoyllysine. 2-Oxoglutarate + Thiamin diphosphate <=> 3-Carboxy-1-hydroxypropyl-ThPP + CO2 (R00621, EC 1.2.4.2). Catalysed by 2-oxoglutarate dehydrogenase E1 component: odhA (BMMGA3_08460). Then: 3-Carboxy-1-hydroxypropyl-ThPP + Enzyme N6-(lipoyl)lysine <=> [Dihydrolipoyllysine-residue succinyltransferase] S-succinyldihydrolipoyllysine + Thiamin diphosphate (R03316, EC 1.2.4.2). Catalysed by 2-oxoglutarate dehydrogenase E1 component: odhA. Alternatively: 2-Oxoglutarate + Enzyme N6-(lipoyl)lysine <=> [Dihydrolipoyllysine-residue succinyltransferase] S-succinyldihydrolipoyllysine + CO2 (R01700, EC 1.2.4.2). Catalysed by 2-oxoglutarate dehydrogenase E1 component: odhA.
5. [Dihydrolipoyllysine-residue succinyltransferase] S-succinyldihydrolipoyllysine => Succinyl-CoA + Enzyme N6-(dihydrolipoyl)lysine. Succinyl-CoA + Enzyme N6-(dihydrolipoyl)lysine <=> CoA + [Dihydrolipoyllysine-residue succinyltransferase] S-succinyldihydrolipoyllysine (R02570, EC 2.3.1.61). Catalysed by 2-oxoglutarate dehydrogenase E2 component (dihydrolipoamide succinyltransferase): odhB (BMMGA3_08455).
6. Enzyme N6-(dihydrolipoyl)lysine <=> Enzyme N6-(lipoyl)lysine. Enzyme N6-(dihydrolipoyl)lysine + NAD+ <=> Enzyme N6-(lipoyl)lysine + NADH + H+ (R07618, EC 1.8.1.4). Catalysed by dihydrolipoyl dehydrogenase: pdhD (BMMGA3_05310), bfmBC (BMMGA3_11330).
* Alternative to steps 4-5: 2-Oxoglutarate <=> Succinyl-CoA. 2 Reduced ferredoxin + Succinyl-CoA + CO2 + 2 H+ <=> 2 Oxidized ferredoxin + 2-Oxoglutarate + CoA (R01197, EC 1.2.7.11, 1.2.7.3). Catalysed by 2-oxoglutarate/2-oxoacid ferredoxin oxidoreductase subunit alpha: korA (BMMGA3_06510); 2-oxoglutarate/2-oxoacid ferredoxin oxidoreductase subunit beta: korB (BMMGA3_06515).
7. Succinyl-CoA <=> Succinate. ATP + Succinate + CoA <=> ADP + Orthophosphate + Succinyl-CoA (R00405, EC 6.2.1.5). Catalysed by succinyl-CoA synthetase alpha subunit: sucD (BMMGA3_06060); succinyl-CoA synthetase beta subunit: sucC (BMMGA3_06055).
8. Succinate <=> Fumarate. Quinone + Succinate <=> Hydroquinone + Fumarate (R02164, EC 1.3.5.1). Catalysed by succinate dehydrogenase flavoprotein subunit: sdhA (BMMGA3_12830); succinate dehydrogenase iron-sulfur subunit: sdhB (BMMGA3_12825); succinate dehydrogenase cytochrome b subunit: sdhC (BMMGA3_12835).
9. Fumarate <=> (S)-Malate. (S)-Malate <=> Fumarate + H2O (R01082, EC 4.2.1.2). Catalysed by fumarate hydratase, class I: fumA (BMMGA3_03305); fumarate hydratase, class II: fumC (BMMGA3_03935).
10. (S)-Malate <=> Oxaloacetate. (S)-Malate + NAD+ <=> Oxaloacetate + NADH + H+ (R00342, EC 1.1.1.37). Catalysed by malate dehydrogenase: citH (BMMGA3_13050). Alternatively: (S)-Malate + Quinone <=> Oxaloacetate + Hydroquinone (R00361, EC 1.1.5.4). Catalysed by malate dehydrogenase (quinone): mqo (BMMGA3_01925).

[Tetrahydrofolate biosynthesis, GTP => THF (module M00126, complete in this genome)]
1. GTP <=> Formamidopyrimidine nucleoside triphosphate. GTP + H2O <=> Formamidopyrimidine nucleoside triphosphate (R00428, EC 3.5.4.16). Catalysed by GTP cyclohydrolase IA: folE (BMMGA3_10780); GTP cyclohydrolase IB: folE2 (BMMGA3_02185).
2. Formamidopyrimidine nucleoside triphosphate <=> 2,5-Diaminopyrimidine nucleoside triphosphate. Formamidopyrimidine nucleoside triphosphate + H2O <=> 2,5-Diaminopyrimidine nucleoside triphosphate + Formate (R05046, EC 3.5.4.16). Catalysed by GTP cyclohydrolase IA: folE; GTP cyclohydrolase IB: folE2.
3. 2,5-Diaminopyrimidine nucleoside triphosphate <=> 2,5-Diamino-6-(5'-triphosphoryl-3',4'-trihydroxy-2'-oxopentyl)-amino-4-oxopyrimidine (R05048, EC 3.5.4.16). Catalysed by GTP cyclohydrolase IA: folE; GTP cyclohydrolase IB: folE2.
4. 2,5-Diamino-6-(5'-triphosphoryl-3',4'-trihydroxy-2'-oxopentyl)-amino-4-oxopyrimidine <=> 7,8-Dihydroneopterin 3'-triphosphate. 7,8-Dihydroneopterin 3'-triphosphate + H2O <=> 2,5-Diamino-6-(5'-triphosphoryl-3',4'-trihydroxy-2'-oxopentyl)-amino-4-oxopyrimidine (R04639, EC 3.5.4.16). Catalysed by GTP cyclohydrolase IA: folE; GTP cyclohydrolase IB: folE2.
5. 7,8-Dihydroneopterin 3'-triphosphate <=> Dihydroneopterin phosphate. Reaction R04638. No gene is listed for this step.
6. Dihydroneopterin phosphate <=> 7,8-Dihydroneopterin. Reaction R04621. No gene is listed for this step.
* Alternative to steps 5-6: 7,8-Dihydroneopterin 3'-triphosphate <=> 7,8-Dihydroneopterin. 7,8-Dihydroneopterin 3'-triphosphate + 3 H2O <=> 7,8-Dihydroneopterin + 3 Orthophosphate (R04620, EC 3.1.3.1). Catalysed by alkaline phosphatase D: phoD (BMMGA3_01865), BMMGA3_07950.
7. 7,8-Dihydroneopterin <=> 6-(Hydroxymethyl)-7,8-dihydropterin. 7,8-Dihydroneopterin <=> Glycolaldehyde + 6-(Hydroxymethyl)-7,8-dihydropterin (R03504, EC 4.1.2.25). Catalysed by 7,8-dihydroneopterin aldolase/epimerase/oxygenase: BMMGA3_00435.
8. 6-(Hydroxymethyl)-7,8-dihydropterin <=> 6-Hydroxymethyl-7,8-dihydropterin diphosphate. ATP + 6-(Hydroxymethyl)-7,8-dihydropterin <=> AMP + 6-Hydroxymethyl-7,8-dihydropterin diphosphate (R03503, EC 2.7.6.3). Catalysed by 2-amino-4-hydroxy-6-hydroxymethyldihydropteridine diphosphokinase: BMMGA3_00440.
9. From the product of step 7: 6-(Hydroxymethyl)-7,8-dihydropterin <=> Dihydropteroate. 6-(Hydroxymethyl)-7,8-dihydropterin + 4-Aminobenzoate <=> Dihydropteroate + H2O (R03066, EC 2.5.1.15). Catalysed by dihydropteroate synthase: sul (BMMGA3_00430).
10. From the product of step 8: 6-Hydroxymethyl-7,8-dihydropterin diphosphate <=> Dihydropteroate. 6-Hydroxymethyl-7,8-dihydropterin diphosphate + 4-Aminobenzoate <=> Diphosphate + Dihydropteroate (R03067, EC 2.5.1.15). Catalysed by dihydropteroate synthase: sul.
11. Dihydropteroate <=> Dihydrofolate. ATP + Dihydropteroate + L-Glutamate <=> ADP + Orthophosphate + Dihydrofolate (R02237, EC 6.3.2.12, 6.3.2.17). Catalysed by dihydrofolate synthase / folylpolyglutamate synthase: folC (BMMGA3_12650).
12. Dihydrofolate <=> Tetrahydrofolate. Tetrahydrofolate + NAD+ <=> Dihydrofolate + NADH + H+ (R00936, EC 1.5.1.3). Catalysed by dihydrofolate reductase: dfrA (BMMGA3_10240). Alternatively: Tetrahydrofolate + NADP+ <=> Dihydrofolate + NADPH + H+ (R00939, EC 1.5.1.3). Catalysed by dihydrofolate reductase: dfrA.

[Pentose phosphate pathway (Pentose phosphate cycle) (module M00004, complete in this genome)]
1. beta-D-Glucose 6-phosphate <=> D-Glucono-1,5-lactone 6-phosphate. beta-D-Glucose 6-phosphate + NADP+ <=> D-Glucono-1,5-lactone 6-phosphate + NADPH + H+ (R02736, EC 1.1.1.363, 1.1.1.49). Catalysed by glucose-6-phosphate 1-dehydrogenase: zwf1 (BMMGA3_06850), zwf2 (BMMGA3_11235). Alternatively: beta-D-Glucose 6-phosphate + NAD+ <=> D-Glucono-1,5-lactone 6-phosphate + NADH + H+ (R10907, EC 1.1.1.363). Catalysed by glucose-6-phosphate 1-dehydrogenase: zwf1, zwf2.
2. D-Glucono-1,5-lactone 6-phosphate <=> 6-Phospho-D-gluconate. D-Glucono-1,5-lactone 6-phosphate + H2O <=> 6-Phospho-D-gluconate (R02035, EC 3.1.1.31). Catalysed by 6-phosphogluconolactonase: pgl (BMMGA3_02800).
3. 6-Phospho-D-gluconate <=> D-Ribulose 5-phosphate. 6-Phospho-D-gluconate + NADP+ <=> D-Ribulose 5-phosphate + CO2 + NADPH + H+ (R01528, EC 1.1.1.44). Catalysed by 6-phosphogluconate dehydrogenase: gnd (BMMGA3_11245). Alternatively: 6-Phospho-D-gluconate + NAD+ <=> D-Ribulose 5-phosphate + CO2 + NADH + H+ (R10221, EC 1.1.1.343). Catalysed by 6-phosphogluconate dehydrogenase: gnd.
4. D-Ribulose 5-phosphate <=> D-Xylulose 5-phosphate (R01529, EC 5.1.3.1). Catalysed by ribulose-phosphate 3-epimerase: rpeC (BMMGA3_05905), rpeP (BMMGA3_17260).
5. From the product of step 3: D-Ribulose 5-phosphate <=> D-Ribose 5-phosphate. D-Ribose 5-phosphate <=> D-Ribulose 5-phosphate (R01056, EC 5.3.1.6). Catalysed by ribose 5-phosphate isomerase B: rpiB (BMMGA3_16050).
6. D-Ribose 5-phosphate + D-Xylulose 5-phosphate <=> Sedoheptulose 7-phosphate + D-Glyceraldehyde 3-phosphate. Sedoheptulose 7-phosphate + D-Glyceraldehyde 3-phosphate <=> D-Ribose 5-phosphate + D-Xylulose 5-phosphate (R01641, EC 2.2.1.1). Catalysed by transketolase: tktC (BMMGA3_06720), tktP (BMMGA3_17220).
7. Sedoheptulose 7-phosphate + D-Glyceraldehyde 3-phosphate <=> D-Erythrose 4-phosphate + D-Fructose 6-phosphate (R08575, EC 2.2.1.2). Catalysed by transaldolase: tal (BMMGA3_16120).
8. D-Erythrose 4-phosphate + D-Xylulose 5-phosphate <=> D-Fructose 6-phosphate + D-Glyceraldehyde 3-phosphate. D-Fructose 6-phosphate + D-Glyceraldehyde 3-phosphate <=> D-Erythrose 4-phosphate + D-Xylulose 5-phosphate (R01067, EC 2.2.1.1). Catalysed by transketolase: tktC, tktP.
9. D-Fructose 6-phosphate <=> alpha-D-Glucose 6-phosphate. alpha-D-Glucose 6-phosphate <=> D-Fructose 6-phosphate (R13199, EC 5.3.1.9). Catalysed by glucose-6-phosphate isomerase: pgi (BMMGA3_14045).
10. alpha-D-Glucose 6-phosphate <=> beta-D-Glucose 6-phosphate (R02739, EC 5.3.1.9). Catalysed by glucose-6-phosphate isomerase: pgi.

[Valine/isoleucine biosynthesis, pyruvate => valine / 2-oxobutanoate => isoleucine (module M00019, complete in this genome)]
1. Pyruvate <=> (S)-2-Acetolactate. (S)-2-Acetolactate + CO2 <=> 2 Pyruvate (R00226, EC 2.2.1.6). Catalysed by acetolactate synthase I/II/III large subunit: ilvB (BMMGA3_12765); acetolactate synthase I/III small subunit: ilvH (BMMGA3_12760).
2. (S)-2-Acetolactate <=> 3-Hydroxy-3-methyl-2-oxobutanoic acid (R05071, EC 1.1.1.86). Catalysed by ketol-acid reductoisomerase: ilvC (BMMGA3_12755).
3. 3-Hydroxy-3-methyl-2-oxobutanoic acid => (R)-2,3-Dihydroxy-3-methylbutanoate. (R)-2,3-Dihydroxy-3-methylbutanoate + NADP+ <=> 3-Hydroxy-3-methyl-2-oxobutanoic acid + NADPH + H+ (R04440, EC 1.1.1.86). Catalysed by ketol-acid reductoisomerase: ilvC.
* Alternative to steps 2-3: (S)-2-Acetolactate => (R)-2,3-Dihydroxy-3-methylbutanoate. (R)-2,3-Dihydroxy-3-methylbutanoate + NADP+ <=> (S)-2-Acetolactate + NADPH + H+ (R04439, EC 1.1.1.86). Catalysed by ketol-acid reductoisomerase: ilvC.
4. (R)-2,3-Dihydroxy-3-methylbutanoate <=> 3-Methyl-2-oxobutanoic acid. (R)-2,3-Dihydroxy-3-methylbutanoate <=> 3-Methyl-2-oxobutanoic acid + H2O (R04441, EC 4.2.1.9). Catalysed by dihydroxy-acid dehydratase: ilvD (BMMGA3_10275).
5. 3-Methyl-2-oxobutanoic acid <=> L-Valine. L-Valine + 2-Oxoglutarate <=> 3-Methyl-2-oxobutanoic acid + L-Glutamate (R01214, EC 2.6.1.42). Catalysed by branched-chain amino acid aminotransferase: ilvK (BMMGA3_07960), ilvE (BMMGA3_12770).
6. New starting compound: 2-Oxobutanoate <=> (S)-2-Aceto-2-hydroxybutanoate. Pyruvate + 2-Oxobutanoate <=> (S)-2-Aceto-2-hydroxybutanoate + CO2 (R08648, EC 2.2.1.6). Catalysed by acetolactate synthase I/II/III large subunit: ilvB; acetolactate synthase I/III small subunit: ilvH.
7. (S)-2-Aceto-2-hydroxybutanoate <=> (R)-3-Hydroxy-3-methyl-2-oxopentanoate (R05069, EC 1.1.1.86). Catalysed by ketol-acid reductoisomerase: ilvC.
8. (R)-3-Hydroxy-3-methyl-2-oxopentanoate => (R)-2,3-Dihydroxy-3-methylpentanoate. (R)-2,3-Dihydroxy-3-methylpentanoate + NADP+ <=> (R)-3-Hydroxy-3-methyl-2-oxopentanoate + NADPH + H+ (R05068, EC 1.1.1.86). Catalysed by ketol-acid reductoisomerase: ilvC.
9. (R)-2,3-Dihydroxy-3-methylpentanoate <=> (S)-3-Methyl-2-oxopentanoic acid. (R)-2,3-Dihydroxy-3-methylpentanoate <=> (S)-3-Methyl-2-oxopentanoic acid + H2O (R05070, EC 4.2.1.9). Catalysed by dihydroxy-acid dehydratase: ilvD.
10. (S)-3-Methyl-2-oxopentanoic acid <=> L-Isoleucine. L-Isoleucine + 2-Oxoglutarate <=> (S)-3-Methyl-2-oxopentanoic acid + L-Glutamate (R02199, EC 2.6.1.42). Catalysed by branched-chain amino acid aminotransferase: ilvK, ilvE.

[De novo purine biosynthesis, PRPP + glutamine => IMP (module M00048, complete in this genome)]
1. 5-Phospho-alpha-D-ribose 1-diphosphate + L-Glutamine <=> 5-Phosphoribosylamine. 5-Phosphoribosylamine + Diphosphate + L-Glutamate <=> L-Glutamine + 5-Phospho-alpha-D-ribose 1-diphosphate + H2O (R01072, EC 2.4.2.14). Catalysed by amidophosphoribosyltransferase: purF (BMMGA3_01670).
2. 5-Phosphoribosylamine <=> 5'-Phosphoribosylglycinamide. ATP + 5-Phosphoribosylamine + Glycine <=> ADP + Orthophosphate + 5'-Phosphoribosylglycinamide (R04144, EC 6.3.4.13). Catalysed by phosphoribosylamine---glycine ligase: purD (BMMGA3_01690).
3. 5'-Phosphoribosylglycinamide <=> 5'-Phosphoribosyl-N-formylglycinamide. 10-Formyltetrahydrofolate + 5'-Phosphoribosylglycinamide <=> Tetrahydrofolate + 5'-Phosphoribosyl-N-formylglycinamide (R04325, EC 2.1.2.2). Catalysed by phosphoribosylglycinamide formyltransferase 1: purN (BMMGA3_01680).
4. 5'-Phosphoribosyl-N-formylglycinamide <=> 2-(Formamido)-N1-(5'-phosphoribosyl)acetamidine. ATP + 5'-Phosphoribosyl-N-formylglycinamide + L-Glutamine + H2O <=> ADP + Orthophosphate + 2-(Formamido)-N1-(5'-phosphoribosyl)acetamidine + L-Glutamate (R04463, EC 6.3.5.3). Catalysed by phosphoribosylformylglycinamidine synthase subunit PurS: BMMGA3_01655; phosphoribosylformylglycinamidine synthase subunit PurQ / glutaminase: purQ (BMMGA3_01660); phosphoribosylformylglycinamidine synthase subunit PurL: purL (BMMGA3_01665).
5. 2-(Formamido)-N1-(5'-phosphoribosyl)acetamidine <=> Aminoimidazole ribotide. ATP + 2-(Formamido)-N1-(5'-phosphoribosyl)acetamidine <=> ADP + Orthophosphate + Aminoimidazole ribotide (R04208, EC 6.3.3.1). Catalysed by phosphoribosylformylglycinamidine cyclo-ligase: purM (BMMGA3_01675).
6. Aminoimidazole ribotide <=> 5-Carboxyamino-1-(5-phospho-D-ribosyl)imidazole. ATP + Aminoimidazole ribotide + HCO3- <=> ADP + Orthophosphate + 5-Carboxyamino-1-(5-phospho-D-ribosyl)imidazole (R07404, EC 6.3.4.18). Catalysed by 5-(carboxyamino)imidazole ribonucleotide synthase: purK (BMMGA3_01640).
7. 5-Carboxyamino-1-(5-phospho-D-ribosyl)imidazole <=> 1-(5-Phospho-D-ribosyl)-5-amino-4-imidazolecarboxylate (R07405, EC 5.4.99.18). Catalysed by 5-(carboxyamino)imidazole ribonucleotide mutase: purE (BMMGA3_01635).
8. 1-(5-Phospho-D-ribosyl)-5-amino-4-imidazolecarboxylate <=> 1-(5'-Phosphoribosyl)-5-amino-4-(N-succinocarboxamide)-imidazole. ATP + 1-(5-Phospho-D-ribosyl)-5-amino-4-imidazolecarboxylate + L-Aspartate <=> ADP + Orthophosphate + 1-(5'-Phosphoribosyl)-5-amino-4-(N-succinocarboxamide)-imidazole (R04591, EC 6.3.2.6). Catalysed by phosphoribosylaminoimidazole-succinocarboxamide synthase: purC (BMMGA3_01650).
9. 1-(5'-Phosphoribosyl)-5-amino-4-(N-succinocarboxamide)-imidazole <=> 1-(5'-Phosphoribosyl)-5-amino-4-imidazolecarboxamide. 1-(5'-Phosphoribosyl)-5-amino-4-(N-succinocarboxamide)-imidazole <=> Fumarate + 1-(5'-Phosphoribosyl)-5-amino-4-imidazolecarboxamide (R04559, EC 4.3.2.2). Catalysed by adenylosuccinate lyase: purB (BMMGA3_01645).
10. 1-(5'-Phosphoribosyl)-5-amino-4-imidazolecarboxamide <=> 1-(5'-Phosphoribosyl)-5-formamido-4-imidazolecarboxamide. 10-Formyltetrahydrofolate + 1-(5'-Phosphoribosyl)-5-amino-4-imidazolecarboxamide <=> Tetrahydrofolate + 1-(5'-Phosphoribosyl)-5-formamido-4-imidazolecarboxamide (R04560, EC 2.1.2.3). Catalysed by phosphoribosylaminoimidazolecarboxamide formyltransferase / IMP cyclohydrolase: purH (BMMGA3_01685).
11. 1-(5'-Phosphoribosyl)-5-formamido-4-imidazolecarboxamide <=> IMP. IMP + H2O <=> 1-(5'-Phosphoribosyl)-5-formamido-4-imidazolecarboxamide (R01127, EC 3.5.4.10). Catalysed by phosphoribosylaminoimidazolecarboxamide formyltransferase / IMP cyclohydrolase: purH.

[Methionine salvage pathway (module M00034, complete in this genome)]
1. L-Methionine <=> S-Adenosyl-L-methionine. Orthophosphate + Diphosphate + S-Adenosyl-L-methionine <=> ATP + L-Methionine + H2O (R00177, EC 2.5.1.6). Catalysed by S-adenosylmethionine synthetase: metK (BMMGA3_13565).
2. S-Adenosyl-L-methionine <=> S-Adenosylmethioninamine. S-Adenosyl-L-methionine + H+ <=> S-Adenosylmethioninamine + CO2 (R00178, EC 4.1.1.50). Catalysed by S-adenosylmethionine decarboxylase: speH (BMMGA3_13000).
3. S-Adenosylmethioninamine <=> 5'-Methylthioadenosine. S-Adenosylmethioninamine + Putrescine <=> 5'-Methylthioadenosine + Spermidine (R01920, EC 2.5.1.16). Catalysed by spermidine synthase: speE (BMMGA3_16215).
4. 5'-Methylthioadenosine <=> 5-Methylthio-D-ribose. 5'-Methylthioadenosine + H2O <=> Adenine + 5-Methylthio-D-ribose (R01401, EC 3.2.2.9). Catalysed by adenosylhomocysteine nucleosidase: mtnN (BMMGA3_12180).
5. 5-Methylthio-D-ribose <=> S-Methyl-5-thio-D-ribose 1-phosphate. ATP + 5-Methylthio-D-ribose <=> ADP + S-Methyl-5-thio-D-ribose 1-phosphate (R04143, EC 2.7.1.100). Catalysed by 5-methylthioribose kinase: mtnK (BMMGA3_05030), BMMGA3_07500.
* Alternative to steps 4-5: 5'-Methylthioadenosine <=> S-Methyl-5-thio-D-ribose 1-phosphate. 5'-Methylthioadenosine + Orthophosphate <=> Adenine + S-Methyl-5-thio-D-ribose 1-phosphate (R01402, EC 2.4.2.28). Catalysed by purine-nucleoside/S-methyl-5'-thioadenosine phosphorylase / adenosine deaminase: ylmD (BMMGA3_05730).
6. S-Methyl-5-thio-D-ribose 1-phosphate <=> S-Methyl-5-thio-D-ribulose 1-phosphate (R04420, EC 5.3.1.23). Catalysed by methylthioribose-1-phosphate isomerase: mtnA (BMMGA3_07585).
7. S-Methyl-5-thio-D-ribulose 1-phosphate <=> 2,3-Diketo-5-methylthiopentyl-1-phosphate. S-Methyl-5-thio-D-ribulose 1-phosphate <=> 2,3-Diketo-5-methylthiopentyl-1-phosphate + H2O (R07392, EC 4.2.1.109). Catalysed by methylthioribulose-1-phosphate dehydratase: mtnB (BMMGA3_05055).
8. 2,3-Diketo-5-methylthiopentyl-1-phosphate <=> 2-Hydroxy-3-keto-5-methylthiopentenyl-1-phosphate (R07393, EC 5.3.2.5). Catalysed by 2,3-diketo-5-methylthiopentyl-1-phosphate enolase: mtnW (BMMGA3_05045).
9. 2-Hydroxy-3-keto-5-methylthiopentenyl-1-phosphate <=> 1,2-Dihydroxy-5-(methylthio)pent-1-en-3-one. 2-Hydroxy-3-keto-5-methylthiopentenyl-1-phosphate + H2O <=> 1,2-Dihydroxy-5-(methylthio)pent-1-en-3-one + Orthophosphate (R07394, EC 3.1.3.87). Catalysed by 2-hydroxy-3-keto-5-methylthiopentenyl-1-phosphate phosphatase: mtnX (BMMGA3_05050).
10. 1,2-Dihydroxy-5-(methylthio)pent-1-en-3-one <=> 4-Methylthio-2-oxobutanoic acid. 1,2-Dihydroxy-5-(methylthio)pent-1-en-3-one + Oxygen <=> 4-Methylthio-2-oxobutanoic acid + Formate (R07364, EC 1.13.11.54). Catalysed by 1,2-dihydroxy-3-keto-5-methylthiopentene dioxygenase: mtnD (BMMGA3_05060).
11. 4-Methylthio-2-oxobutanoic acid => L-Methionine. L-Glutamine + 4-Methylthio-2-oxobutanoic acid <=> 2-Oxoglutaramate + L-Methionine (R12507, EC 2.6.1.117). Catalysed by L-glutamine---4-(methylsulfanyl)-2-oxobutanoate aminotransferase: mtnE (BMMGA3_05040).

[Glycolysis (Embden-Meyerhof pathway), glucose => pyruvate (module M00001, complete in this genome)]
1. alpha-D-Glucose <=> alpha-D-Glucose 6-phosphate. ATP + alpha-D-Glucose <=> ADP + alpha-D-Glucose 6-phosphate (R01786, EC 2.7.1.2). Catalysed by glucokinase: glcK (BMMGA3_11670).
2. alpha-D-Glucose 6-phosphate <=> D-Fructose 6-phosphate. Reaction R13199 (pgi), as in step 9 of module M00004.
3. D-Fructose 6-phosphate <=> D-Fructose 1,6-bisphosphate. ATP + D-Fructose 6-phosphate <=> ADP + D-Fructose 1,6-bisphosphate (R00756, EC 2.7.1.11). Catalysed by 6-phosphofructokinase 1: pfkC (BMMGA3_13085), pfkP (BMMGA3_17235).
4. D-Fructose 1,6-bisphosphate <=> Glycerone phosphate + D-Glyceraldehyde 3-phosphate (R01068, EC 4.1.2.13). Catalysed by fructose-bisphosphate aldolase, class II: fbaC (BMMGA3_16125), fbaP (BMMGA3_17215); fructose-bisphosphate aldolase / 2-amino-3,7-dideoxy-D-threo-hept-6-ulosonate synthase: BMMGA3_07340.
5. Glycerone phosphate <=> D-Glyceraldehyde 3-phosphate. D-Glyceraldehyde 3-phosphate <=> Glycerone phosphate (R01015, EC 5.3.1.1). Catalysed by triosephosphate isomerase (TIM): tpiA (BMMGA3_14650).
